Tropane, piperidine and pyridine alkaloid biosynthesis in Bifidobacterium thermophilum RBL67
Subsystem of Path2Models BMID000000142219, a genome-scale metabolic model of Bifidobacterium thermophilum RBL67. It holds 2 reactions and 2 genes.
The model assigns no subsystems; reactions are grouped by the KEGG pathway of their KEGG reaction, so a group may be only a fragment of its pathway. Arrows are two-way because the pipeline did not curate directions.

- 2-oxoglutarate + L-phenylalanine <-> keto-phenylpyruvate + L-glutamate in the intracellular. L-Phenylalanine:2-oxoglutarate aminotransferase (EC 2.6.1.1, 2.6.1.24, 2.6.1.42, 2.6.1.5, 2.6.1.57, 2.6.1.58, 2.6.1.60, 2.6.1.7, 2.6.1.9), encoded by D805_0586 or D805_1470.
- pyruvate + L-phenylalanine <-> keto-phenylpyruvate + L-alanine zwitterion in the intracellular. L-phenylalanine:pyruvate aminotransferase (EC 2.6.1.58), encoded by D805_0586 or D805_1470.